Fatty acid biosynthesis - Limosilactobacillus fermentum CECT 5716
KEGG pathway lfr00061
Organism: Limosilactobacillus fermentum CECT 5716 (Prokaryotes > Bacteria > Bacilli > Limosilactobacillus)
The steps and any description are KEGG's general ones. This genome's genes are matched to them by orthology.
Class: Metabolism > Lipid metabolism

Fatty acid biosynthesis, elongation (module M00083, complete in this genome):
(1) Acetyl-[acyl-carrier protein] + Malonyl-[acyl-carrier protein] => Acetoacetyl-[acp]. Acetyl-[acyl-carrier protein] + Malonyl-[acyl-carrier protein] <=> Acetoacetyl-[acp] + CO2 + Acyl-carrier protein (R04355, EC 2.3.1.179). Catalysed by 3-oxoacyl-[acyl-carrier-protein] synthase II: LC40_0224.
(2) Acetoacetyl-[acp] <=> (3R)-3-Hydroxybutanoyl-[acyl-carrier protein]. (3R)-3-Hydroxybutanoyl-[acyl-carrier protein] + NADP+ <=> Acetoacetyl-[acp] + NADPH + H+ (R04533, EC 1.1.1.100). Catalysed by 3-oxoacyl-[acyl-carrier protein] reductase: LC40_0223.
(3) (3R)-3-Hydroxybutanoyl-[acyl-carrier protein] <=> But-2-enoyl-[acyl-carrier protein]. (3R)-3-Hydroxybutanoyl-[acyl-carrier protein] <=> But-2-enoyl-[acyl-carrier protein] + H2O (R04428, EC 4.2.1.59). Catalysed by 3-hydroxyacyl-[acyl-carrier-protein] dehydratase: LC40_0221.
(4) But-2-enoyl-[acyl-carrier protein] <=> Butyryl-[acp]. Butyryl-[acp] + NAD+ <=> But-2-enoyl-[acyl-carrier protein] + NADH + H+ (R04429, EC 1.3.1.9). Catalysed by enoyl-[acyl-carrier protein] reductase I: LC40_0227; enoyl-[acyl-carrier protein] reductase II: LC40_1036. Alternatively: Butyryl-[acp] + NADP+ <=> But-2-enoyl-[acyl-carrier protein] + NADPH + H+ (R04430, EC 1.3.1.10). Catalysed by enoyl-[acyl-carrier protein] reductase I: LC40_0227.
(5) Butyryl-[acp] + Malonyl-[acyl-carrier protein] => 3-Oxohexanoyl-[acp]. Butyryl-[acp] + Malonyl-[acyl-carrier protein] <=> 3-Oxohexanoyl-[acp] + CO2 + Acyl-carrier protein (R04952, EC 2.3.1.179). Catalysed by 3-oxoacyl-[acyl-carrier-protein] synthase II: LC40_0224.
(6) 3-Oxohexanoyl-[acp] <=> (3R)-3-Hydroxyhexanoyl-[acyl-carrier protein]. (3R)-3-Hydroxyhexanoyl-[acyl-carrier protein] + NADP+ <=> 3-Oxohexanoyl-[acp] + NADPH + H+ (R04953, EC 1.1.1.100). Catalysed by 3-oxoacyl-[acyl-carrier protein] reductase: LC40_0223.
(7) (3R)-3-Hydroxyhexanoyl-[acyl-carrier protein] <=> trans-Hex-2-enoyl-[acp]. (3R)-3-Hydroxyhexanoyl-[acyl-carrier protein] <=> trans-Hex-2-enoyl-[acp] + H2O (R04954, EC 4.2.1.59). Catalysed by 3-hydroxyacyl-[acyl-carrier-protein] dehydratase: LC40_0221.
(8) trans-Hex-2-enoyl-[acp] <=> Hexanoyl-[acp]. Hexanoyl-[acp] + NAD+ <=> trans-Hex-2-enoyl-[acp] + NADH + H+ (R04955, EC 1.3.1.9). Catalysed by enoyl-[acyl-carrier protein] reductase I: LC40_0227; enoyl-[acyl-carrier protein] reductase II: LC40_1036. Alternatively: Hexanoyl-[acp] + NADP+ <=> trans-Hex-2-enoyl-[acp] + NADPH + H+ (R04956, EC 1.3.1.10). Catalysed by enoyl-[acyl-carrier protein] reductase I: LC40_0227.
(9) Hexanoyl-[acp] + Malonyl-[acyl-carrier protein] => 3-Oxooctanoyl-[acp]. Hexanoyl-[acp] + Malonyl-[acyl-carrier protein] <=> 3-Oxooctanoyl-[acp] + CO2 + Acyl-carrier protein (R04957, EC 2.3.1.179). Catalysed by 3-oxoacyl-[acyl-carrier-protein] synthase II: LC40_0224.
(10) 3-Oxooctanoyl-[acp] <=> (3R)-3-Hydroxyoctanoyl-[acyl-carrier protein]. (3R)-3-Hydroxyoctanoyl-[acyl-carrier protein] + NADP+ <=> 3-Oxooctanoyl-[acp] + NADPH + H+ (R04536, EC 1.1.1.100). Catalysed by 3-oxoacyl-[acyl-carrier protein] reductase: LC40_0223.
(11) (3R)-3-Hydroxyoctanoyl-[acyl-carrier protein] <=> trans-Oct-2-enoyl-[acp]. (3R)-3-Hydroxyoctanoyl-[acyl-carrier protein] <=> trans-Oct-2-enoyl-[acp] + H2O (R04537, EC 4.2.1.59). Catalysed by 3-hydroxyacyl-[acyl-carrier-protein] dehydratase: LC40_0221.
(12) trans-Oct-2-enoyl-[acp] <=> Octanoyl-[acp]. Octanoyl-[acp] + NAD+ <=> trans-Oct-2-enoyl-[acp] + NADH + H+ (R04958, EC 1.3.1.9). Catalysed by enoyl-[acyl-carrier protein] reductase I: LC40_0227; enoyl-[acyl-carrier protein] reductase II: LC40_1036. Alternatively: Octanoyl-[acp] + NADP+ <=> trans-Oct-2-enoyl-[acp] + NADPH + H+ (R04959, EC 1.3.1.10). Catalysed by enoyl-[acyl-carrier protein] reductase I: LC40_0227.
(13) Octanoyl-[acp] + Malonyl-[acyl-carrier protein] => 3-Oxodecanoyl-[acp]. Octanoyl-[acp] + Malonyl-[acyl-carrier protein] <=> 3-Oxodecanoyl-[acp] + CO2 + Acyl-carrier protein (R04960, EC 2.3.1.179). Catalysed by 3-oxoacyl-[acyl-carrier-protein] synthase II: LC40_0224.
(14) 3-Oxodecanoyl-[acp] <=> (3R)-3-Hydroxydecanoyl-[acyl-carrier protein]. (3R)-3-Hydroxydecanoyl-[acyl-carrier protein] + NADP+ <=> 3-Oxodecanoyl-[acp] + NADPH (R04534, EC 1.1.1.100). Catalysed by 3-oxoacyl-[acyl-carrier protein] reductase: LC40_0223.
(15) (3R)-3-Hydroxydecanoyl-[acyl-carrier protein] <=> trans-Dec-2-enoyl-[acp]. (3R)-3-Hydroxydecanoyl-[acyl-carrier protein] <=> trans-Dec-2-enoyl-[acp] + H2O (R04535, EC 4.2.1.59). Catalysed by 3-hydroxyacyl-[acyl-carrier-protein] dehydratase: LC40_0221.
(16) trans-Dec-2-enoyl-[acp] <=> Decanoyl-[acp]. Decanoyl-[acp] + NAD+ <=> trans-Dec-2-enoyl-[acp] + NADH + H+ (R04961, EC 1.3.1.9). Catalysed by enoyl-[acyl-carrier protein] reductase I: LC40_0227; enoyl-[acyl-carrier protein] reductase II: LC40_1036. Alternatively: Decanoyl-[acp] + NADP+ <=> trans-Dec-2-enoyl-[acp] + NADPH + H+ (R04962, EC 1.3.1.10). Catalysed by enoyl-[acyl-carrier protein] reductase I: LC40_0227.
(17) Decanoyl-[acp] + Malonyl-[acyl-carrier protein] => 3-Oxododecanoyl-[acp]. Decanoyl-[acp] + Malonyl-[acyl-carrier protein] <=> 3-Oxododecanoyl-[acp] + CO2 + Acyl-carrier protein (R04963, EC 2.3.1.179). Catalysed by 3-oxoacyl-[acyl-carrier-protein] synthase II: LC40_0224.
(18) 3-Oxododecanoyl-[acp] <=> (3R)-3-Hydroxydodecanoyl-[acyl-carrier protein]. (3R)-3-Hydroxydodecanoyl-[acyl-carrier protein] + NADP+ <=> 3-Oxododecanoyl-[acp] + NADPH + H+ (R04964, EC 1.1.1.100). Catalysed by 3-oxoacyl-[acyl-carrier protein] reductase: LC40_0223.
(19) (3R)-3-Hydroxydodecanoyl-[acyl-carrier protein] <=> trans-Dodec-2-enoyl-[acp]. (3R)-3-Hydroxydodecanoyl-[acyl-carrier protein] <=> trans-Dodec-2-enoyl-[acp] + H2O (R04965, EC 4.2.1.59). Catalysed by 3-hydroxyacyl-[acyl-carrier-protein] dehydratase: LC40_0221.
(20) trans-Dodec-2-enoyl-[acp] <=> Dodecanoyl-[acyl-carrier protein]. Dodecanoyl-[acyl-carrier protein] + NAD+ <=> trans-Dodec-2-enoyl-[acp] + NADH + H+ (R04724, EC 1.3.1.9). Catalysed by enoyl-[acyl-carrier protein] reductase I: LC40_0227; enoyl-[acyl-carrier protein] reductase II: LC40_1036. Alternatively: Dodecanoyl-[acyl-carrier protein] + NADP+ <=> trans-Dodec-2-enoyl-[acp] + NADPH + H+ (R04725, EC 1.3.1.10). Catalysed by enoyl-[acyl-carrier protein] reductase I: LC40_0227.
(21) Dodecanoyl-[acyl-carrier protein] + Malonyl-[acyl-carrier protein] => 3-Oxotetradecanoyl-[acp]. Dodecanoyl-[acyl-carrier protein] + Malonyl-[acyl-carrier protein] <=> 3-Oxotetradecanoyl-[acp] + CO2 + Acyl-carrier protein (R04726, EC 2.3.1.179). Catalysed by 3-oxoacyl-[acyl-carrier-protein] synthase II: LC40_0224.
(22) 3-Oxotetradecanoyl-[acp] <=> (3R)-3-Hydroxytetradecanoyl-[acyl-carrier protein]. (3R)-3-Hydroxytetradecanoyl-[acyl-carrier protein] + NADP+ <=> 3-Oxotetradecanoyl-[acp] + NADPH + H+ (R04566, EC 1.1.1.100). Catalysed by 3-oxoacyl-[acyl-carrier protein] reductase: LC40_0223.
(23) (3R)-3-Hydroxytetradecanoyl-[acyl-carrier protein] <=> trans-Tetradec-2-enoyl-[acp]. (3R)-3-Hydroxytetradecanoyl-[acyl-carrier protein] <=> trans-Tetradec-2-enoyl-[acp] + H2O (R04568, EC 4.2.1.59). Catalysed by 3-hydroxyacyl-[acyl-carrier-protein] dehydratase: LC40_0221.
(24) trans-Tetradec-2-enoyl-[acp] <=> Tetradecanoyl-[acp]. Tetradecanoyl-[acp] + NAD+ <=> trans-Tetradec-2-enoyl-[acp] + NADH + H+ (R04966, EC 1.3.1.9). Catalysed by enoyl-[acyl-carrier protein] reductase I: LC40_0227; enoyl-[acyl-carrier protein] reductase II: LC40_1036. Alternatively: Tetradecanoyl-[acp] + NADP+ <=> trans-Tetradec-2-enoyl-[acp] + NADPH + H+ (R04967, EC 1.3.1.10). Catalysed by enoyl-[acyl-carrier protein] reductase I: LC40_0227.
(25) Tetradecanoyl-[acp] + Malonyl-[acyl-carrier protein] => 3-Oxohexadecanoyl-[acp]. Tetradecanoyl-[acp] + Malonyl-[acyl-carrier protein] <=> 3-Oxohexadecanoyl-[acp] + CO2 + Acyl-carrier protein (R04968, EC 2.3.1.179). Catalysed by 3-oxoacyl-[acyl-carrier-protein] synthase II: LC40_0224.
(26) 3-Oxohexadecanoyl-[acp] <=> (3R)-3-Hydroxypalmitoyl-[acyl-carrier protein]. (3R)-3-Hydroxypalmitoyl-[acyl-carrier protein] + NADP+ <=> 3-Oxohexadecanoyl-[acp] + NADPH + H+ (R04543, EC 1.1.1.100). Catalysed by 3-oxoacyl-[acyl-carrier protein] reductase: LC40_0223.
(27) (3R)-3-Hydroxypalmitoyl-[acyl-carrier protein] <=> trans-Hexadec-2-enoyl-[acp]. (3R)-3-Hydroxypalmitoyl-[acyl-carrier protein] <=> trans-Hexadec-2-enoyl-[acp] + H2O (R04544, EC 4.2.1.59). Catalysed by 3-hydroxyacyl-[acyl-carrier-protein] dehydratase: LC40_0221.
(28) trans-Hexadec-2-enoyl-[acp] <=> Hexadecanoyl-[acp]. Hexadecanoyl-[acp] + NAD+ <=> trans-Hexadec-2-enoyl-[acp] + NADH + H+ (R04969, EC 1.3.1.9). Catalysed by enoyl-[acyl-carrier protein] reductase I: LC40_0227; enoyl-[acyl-carrier protein] reductase II: LC40_1036. Alternatively: Hexadecanoyl-[acp] + NADP+ <=> trans-Hexadec-2-enoyl-[acp] + NADPH + H+ (R04970, EC 1.3.1.10). Catalysed by enoyl-[acyl-carrier protein] reductase I: LC40_0227.

Further reactions:
* Acetyl-CoA <=> Malonyl-CoA. ATP + Acetyl-CoA + HCO3- <=> ADP + Orthophosphate + Malonyl-CoA (R00742, EC 6.4.1.2). Catalysed by acetyl-CoA carboxylase, biotin carboxylase subunit: LC40_0225, LC40_1018; acetyl-CoA carboxylase carboxyl transferase subunit alpha: LC40_0226.
* Malonyl-CoA => Malonyl-[acyl-carrier protein]. Malonyl-CoA + Acyl-carrier protein <=> CoA + Malonyl-[acyl-carrier protein] (R01626, EC 2.3.1.39). Catalysed by [acyl-carrier-protein] S-malonyltransferase: LC40_0222.
* Acyl-[acyl-carrier protein] + Malonyl-[acyl-carrier protein] => 3-Oxoacyl-[acyl-carrier protein]. Acyl-[acyl-carrier protein] + Malonyl-[acyl-carrier protein] <=> 3-Oxoacyl-[acyl-carrier protein] + CO2 + Acyl-carrier protein (R02768, EC 2.3.1.179). Catalysed by 3-oxoacyl-[acyl-carrier-protein] synthase II: LC40_0224.
* 3-Oxoacyl-[acyl-carrier protein] <=> (3R)-3-Hydroxyacyl-[acyl-carrier protein]. (3R)-3-Hydroxyacyl-[acyl-carrier protein] + NADP+ <=> 3-Oxoacyl-[acyl-carrier protein] + NADPH + H+ (R02767, EC 1.1.1.100). Catalysed by 3-oxoacyl-[acyl-carrier protein] reductase: LC40_0223.
* (3R)-3-Hydroxyacyl-[acyl-carrier protein] <=> trans-2,3-Dehydroacyl-[acyl-carrier protein]. (3R)-3-Hydroxyacyl-[acyl-carrier protein] <=> trans-2,3-Dehydroacyl-[acyl-carrier protein] + H2O (R10208, EC 4.2.1.59). Catalysed by 3-hydroxyacyl-[acyl-carrier-protein] dehydratase: LC40_0221.
* trans-2,3-Dehydroacyl-[acyl-carrier protein] <=> Acyl-[acyl-carrier protein]. Acyl-[acyl-carrier protein] + NAD+ <=> trans-2,3-Dehydroacyl-[acyl-carrier protein] + NADH + H+ (R01403, EC 1.3.1.9). Catalysed by enoyl-[acyl-carrier protein] reductase I: LC40_0227; enoyl-[acyl-carrier protein] reductase II: LC40_1036.
* trans-2,3-Dehydroacyl-[acyl-carrier protein] <=> Acyl-[acyl-carrier protein]. Acyl-[acyl-carrier protein] + NADP+ <=> trans-2,3-Dehydroacyl-[acyl-carrier protein] + NADPH + H+ (R01404, EC 1.3.1.10). Catalysed by enoyl-[acyl-carrier protein] reductase I: LC40_0227.
* Hexadecanoyl-[acp] + Malonyl-[acyl-carrier protein] => 3-Oxostearoyl-[acp]. Hexadecanoyl-[acp] + Malonyl-[acyl-carrier protein] <=> 3-Oxostearoyl-[acp] + Acyl-carrier protein + CO2 (R07762, EC 2.3.1.179). Catalysed by 3-oxoacyl-[acyl-carrier-protein] synthase II: LC40_0224.
* 3-Oxostearoyl-[acp] <=> (3R)-3-Hydroxyoctadecanoyl-[acyl-carrier protein]. 3-Oxostearoyl-[acp] + NADPH + H+ <=> (3R)-3-Hydroxyoctadecanoyl-[acyl-carrier protein] + NADP+ (R07763, EC 1.1.1.100). Catalysed by 3-oxoacyl-[acyl-carrier protein] reductase: LC40_0223.
* (3R)-3-Hydroxyoctadecanoyl-[acyl-carrier protein] <=> (2E)-Octadecenoyl-[acp]. (3R)-3-Hydroxyoctadecanoyl-[acyl-carrier protein] <=> (2E)-Octadecenoyl-[acp] + H2O (R07764, EC 2.3.1.-, 4.2.1.-). Catalysed by 3-hydroxyacyl-[acyl-carrier-protein] dehydratase: LC40_0221.
* (2E)-Octadecenoyl-[acp] <=> Octadecanoyl-[acyl-carrier protein]. (2E)-Octadecenoyl-[acp] + NADH + H+ <=> Octadecanoyl-[acyl-carrier protein] + NAD+ (R07765, EC 1.3.1.9). Catalysed by enoyl-[acyl-carrier protein] reductase I: LC40_0227; enoyl-[acyl-carrier protein] reductase II: LC40_1036.

Modules complete in this genome:
* Fatty acid biosynthesis, elongation (M00083)
